ecModel_batch (SysBioChalmers/EnzymeConstrained_humanModels): Reactions with no subsystem (part 1 of 5)
Organism: Homo sapiens
1888 reactions and 1888 genes.

reaction | equation | compartment | EC | gene rule | PMID
draw_prot_A1Z1Q3 | 50.0494 prot_pool -> prot_A1Z1Q3 | extracellular | - | MACROD2 | -
draw_prot_A2RU49 | 41.9327 prot_pool -> prot_A2RU49 | extracellular | - | HYKK | -
draw_prot_A5YM72 | 88.484 prot_pool -> prot_A5YM72 | extracellular | - | CARNS1 | -
draw_prot_A6NK58 | 25.1952 prot_pool -> prot_A6NK58 | extracellular | - | LIPT2 | -
draw_prot_B5MD39 | 24.1018 prot_pool -> prot_B5MD39 | extracellular | - | GGTLC3 | -
draw_prot_O00116 | 72.911 prot_pool -> prot_O00116 | extracellular | - | AGPS | -
draw_prot_O00141 | 48.9419 prot_pool -> prot_O00141 | extracellular | - | SGK1 | -
draw_prot_O00142 | 31.0045 prot_pool -> prot_O00142 | extracellular | - | TK2 | -
draw_prot_O00154 | 41.7957 prot_pool -> prot_O00154 | extracellular | - | ACOT7 | -
draw_prot_O00167 | 59.2316 prot_pool -> prot_O00167 | extracellular | - | EYA2 | -
draw_prot_O00204 | 41.3074 prot_pool -> prot_O00204 | extracellular | - | SULT2B1 | -
draw_prot_O00217 | 23.7049 prot_pool -> prot_O00217 | extracellular | - | NDUFS8 | -
draw_prot_O00311 | 63.8876 prot_pool -> prot_O00311 | extracellular | - | CDC7 | -
draw_prot_O00329 | 119.478 prot_pool -> prot_O00329 | extracellular | - | PIK3CD | -
draw_prot_O00400 | 60.9083 prot_pool -> prot_O00400 | extracellular | - | SLC33A1 | -
draw_prot_O00411 | 138.62 prot_pool -> prot_O00411 | extracellular | - | POLRMT | -
draw_prot_O00429 | 81.8765 prot_pool -> prot_O00429 | extracellular | - | DNM1L | -
draw_prot_O00443 | 190.678 prot_pool -> prot_O00443 | extracellular | - | PIK3C2A | -
draw_prot_O00444 | 108.971 prot_pool -> prot_O00444 | extracellular | - | PLK4 | -
draw_prot_O00459 | 81.5447 prot_pool -> prot_O00459 | extracellular | - | PIK3R2 | -
draw_prot_O00462 | 100.894 prot_pool -> prot_O00462 | extracellular | - | MANBA | -
draw_prot_O00483 | 9.36975 prot_pool -> prot_O00483 | extracellular | - | COXFA4 | -
draw_prot_O00506 | 48.1112 prot_pool -> prot_O00506 | extracellular | - | STK25 | -
draw_prot_O00519 | 63.0654 prot_pool -> prot_O00519 | extracellular | - | FAAH | -
draw_prot_O00743 | 35.1439 prot_pool -> prot_O00743 | extracellular | - | PPP6C | -
draw_prot_O00746 | 20.6585 prot_pool -> prot_O00746 | extracellular | - | NME4 | -
draw_prot_O00748 | 61.8064 prot_pool -> prot_O00748 | extracellular | - | CES2 | -
draw_prot_O00750 | 184.766 prot_pool -> prot_O00750 | extracellular | - | PIK3C2B | -
draw_prot_O00754 | 113.743 prot_pool -> prot_O00754 | extracellular | - | MAN2B1 | -
draw_prot_O00763 | 276.539 prot_pool -> prot_O00763 | extracellular | - | ACACB | -
draw_prot_O00764 | 35.102 prot_pool -> prot_O00764 | extracellular | - | PDXK | -
draw_prot_O00767 | 41.5222 prot_pool -> prot_O00767 | extracellular | - | SCD | -
draw_prot_O14495 | 35.1157 prot_pool -> prot_O14495 | extracellular | - | PLPP3 | -
draw_prot_O14521 | 17.0429 prot_pool -> prot_O14521 | extracellular | - | SDHD | -
draw_prot_O14548 | 12.6145 prot_pool -> prot_O14548 | extracellular | - | COX7A2L | -
draw_prot_O14561 | 17.4172 prot_pool -> prot_O14561 | extracellular | - | NDUFAB1 | -
draw_prot_O14578 | 231.429 prot_pool -> prot_O14578 | extracellular | - | CIT | -
draw_prot_O14595 | 30.6638 prot_pool -> prot_O14595 | extracellular | - | CTDSP2 | -
draw_prot_O14686 | 593.388 prot_pool -> prot_O14686 | extracellular | - | KMT2D | -
draw_prot_O14717 | 44.5961 prot_pool -> prot_O14717 | extracellular | - | TRDMT1 | -
draw_prot_O14730 | 59.0924 prot_pool -> prot_O14730 | extracellular | - | RIOK3 | -
draw_prot_O14732 | 31.3207 prot_pool -> prot_O14732 | extracellular | - | IMPA2 | -
draw_prot_O14733 | 47.4846 prot_pool -> prot_O14733 | extracellular | - | MAP2K7 | -
draw_prot_O14734 | 35.914 prot_pool -> prot_O14734 | extracellular | - | ACOT8 | -
draw_prot_O14735 | 23.5387 prot_pool -> prot_O14735 | extracellular | - | CDIPT | -
draw_prot_O14756 | 35.9653 prot_pool -> prot_O14756 | extracellular | - | HSD17B6 | -
draw_prot_O14757 | 54.4331 prot_pool -> prot_O14757 | extracellular | - | CHEK1 | -
draw_prot_O14772 | 66.5982 prot_pool -> prot_O14772 | extracellular | - | FPGT | -
draw_prot_O14773 | 61.2474 prot_pool -> prot_O14773 | extracellular | - | TPP1 | -
draw_prot_O14792 | 35.7727 prot_pool -> prot_O14792 | extracellular | - | HS3ST1 | -
draw_prot_O14802 | 155.64 prot_pool -> prot_O14802 | extracellular | - | POLR3A | -
draw_prot_O14832 | 38.5378 prot_pool -> prot_O14832 | extracellular | - | PHYH | -
draw_prot_O14880 | 16.5161 prot_pool -> prot_O14880 | extracellular | - | MGST3 | -
draw_prot_O14920 | 86.5632 prot_pool -> prot_O14920 | extracellular | - | IKBKB | -
draw_prot_O14936 | 105.122 prot_pool -> prot_O14936 | extracellular | - | CASK | -
draw_prot_O14939 | 105.986 prot_pool -> prot_O14939 | extracellular | - | PLD2 | -
draw_prot_O14949 | 9.90623 prot_pool -> prot_O14949 | extracellular | - | UQCRQ | -
draw_prot_O14957 | 6.56958 prot_pool -> prot_O14957 | extracellular | - | UQCR11 | -
draw_prot_O14965 | 45.8089 prot_pool -> prot_O14965 | extracellular | - | AURKA | -
draw_prot_O14975 | 70.3115 prot_pool -> prot_O14975 | extracellular | - | SLC27A2 | -
draw_prot_O14976 | 143.19 prot_pool -> prot_O14976 | extracellular | - | GAK | -
draw_prot_O14983 | 110.251 prot_pool -> prot_O14983 | extracellular | - | ATP2A1 | -
draw_prot_O14986 | 61.0357 prot_pool -> prot_O14986 | extracellular | - | PIP5K1B | -
draw_prot_O15021 | 284.376 prot_pool -> prot_O15021 | extracellular | - | MAST4 | -
draw_prot_O15047 | 186.033 prot_pool -> prot_O15047 | extracellular | - | SETD1A | -
draw_prot_O15056 | 165.537 prot_pool -> prot_O15056 | extracellular | - | SYNJ2 | -
draw_prot_O15067 | 144.733 prot_pool -> prot_O15067 | extracellular | - | PFAS | -
draw_prot_O15111 | 84.6389 prot_pool -> prot_O15111 | extracellular | - | CHUK | -
draw_prot_O15120 | 30.9141 prot_pool -> prot_O15120 | extracellular | - | AGPAT2 | -
draw_prot_O15121 | 37.8657 prot_pool -> prot_O15121 | extracellular | - | DEGS1 | -
draw_prot_O15160 | 39.2494 prot_pool -> prot_O15160 | extracellular | - | POLR1C | -
draw_prot_O15217 | 25.7038 prot_pool -> prot_O15217 | extracellular | - | GSTA4 | -
draw_prot_O15228 | 77.1871 prot_pool -> prot_O15228 | extracellular | - | GNPAT | -
draw_prot_O15229 | 55.8096 prot_pool -> prot_O15229 | extracellular | - | KMO | -
draw_prot_O15239 | 8.0723 prot_pool -> prot_O15239 | extracellular | - | NDUFA1 | -
draw_prot_O15254 | 77.6285 prot_pool -> prot_O15254 | extracellular | - | ACOX3 | -
draw_prot_O15264 | 42.0892 prot_pool -> prot_O15264 | extracellular | - | MAPK13 | -
draw_prot_O15269 | 52.7434 prot_pool -> prot_O15269 | extracellular | - | SPTLC1 | -
draw_prot_O15270 | 62.9236 prot_pool -> prot_O15270 | extracellular | - | SPTLC2 | -
draw_prot_O15294 | 116.924 prot_pool -> prot_O15294 | extracellular | - | OGT | -
draw_prot_O15297 | 66.6747 prot_pool -> prot_O15297 | extracellular | - | PPM1D | -
draw_prot_O15305 | 28.0818 prot_pool -> prot_O15305 | extracellular | - | ENSG00000140650 | -
draw_prot_O15318 | 25.9141 prot_pool -> prot_O15318 | extracellular | - | POLR3G | -
draw_prot_O15327 | 104.737 prot_pool -> prot_O15327 | extracellular | - | INPP4B | -
draw_prot_O15342 | 9.37428 prot_pool -> prot_O15342 | extracellular | - | ATP6V0E1 | -
draw_prot_O15355 | 59.271 prot_pool -> prot_O15355 | extracellular | - | PPM1G | -
draw_prot_O15357 | 138.598 prot_pool -> prot_O15357 | extracellular | - | INPPL1 | -
draw_prot_O15382 | 44.2874 prot_pool -> prot_O15382 | extracellular | - | BCAT2 | -
draw_prot_O15460 | 60.9013 prot_pool -> prot_O15460 | extracellular | - | P4HA2 | -
draw_prot_O15466 | 43.8944 prot_pool -> prot_O15466 | extracellular | - | ST8SIA5 | -
draw_prot_O15498 | 22.4173 prot_pool -> prot_O15498 | extracellular | - | YKT6 | -
draw_prot_O15504 | 44.8712 prot_pool -> prot_O15504 | extracellular | - | NUP42 | -
draw_prot_O15514 | 16.3111 prot_pool -> prot_O15514 | extracellular | - | POLR2D | -
draw_prot_O15530 | 63.1512 prot_pool -> prot_O15530 | extracellular | - | PDPK1 | -
draw_prot_O43172 | 58.4486 prot_pool -> prot_O43172 | extracellular | - | PRPF4 | -
draw_prot_O43174 | 56.1982 prot_pool -> prot_O43174 | extracellular | - | CYP26A1 | -
draw_prot_O43175 | 56.65 prot_pool -> prot_O43175 | extracellular | - | PHGDH | -
draw_prot_O43181 | 20.1078 prot_pool -> prot_O43181 | extracellular | - | NDUFS4 | -
draw_prot_O43252 | 70.8324 prot_pool -> prot_O43252 | extracellular | - | PAPSS1 | -
draw_prot_O43272 | 68.0015 prot_pool -> prot_O43272 | extracellular | - | PRODH | -
draw_prot_O43283 | 108.295 prot_pool -> prot_O43283 | extracellular | - | MAP3K13 | -
draw_prot_O43286 | 45.1181 prot_pool -> prot_O43286 | extracellular | - | B4GALT5 | -
draw_prot_O43292 | 67.6228 prot_pool -> prot_O43292 | extracellular | - | GPAA1 | -
draw_prot_O43293 | 52.5351 prot_pool -> prot_O43293 | extracellular | - | DAPK3 | -
draw_prot_O43306 | 130.614 prot_pool -> prot_O43306 | extracellular | - | ADCY6 | -
draw_prot_O43314 | 140.405 prot_pool -> prot_O43314 | extracellular | - | PPIP5K2 | -
draw_prot_O43318 | 67.1956 prot_pool -> prot_O43318 | extracellular | - | MAP3K7 | -
draw_prot_O43353 | 61.1945 prot_pool -> prot_O43353 | extracellular | - | RIPK2 | -
draw_prot_O43426 | 173.102 prot_pool -> prot_O43426 | extracellular | - | SYNJ1 | -
draw_prot_O43463 | 47.907 prot_pool -> prot_O43463 | extracellular | - | SUV39H1 | -
draw_prot_O43488 | 39.5887 prot_pool -> prot_O43488 | extracellular | - | AKR7A2 | -
draw_prot_O43505 | 47.1187 prot_pool -> prot_O43505 | extracellular | - | B4GAT1 | -
draw_prot_O43674 | 21.7501 prot_pool -> prot_O43674 | extracellular | - | NDUFB5 | -
draw_prot_O43676 | 11.4018 prot_pool -> prot_O43676 | extracellular | - | NDUFB3 | -
draw_prot_O43677 | 8.73419 prot_pool -> prot_O43677 | extracellular | - | NDUFC1 | -
draw_prot_O43678 | 10.9215 prot_pool -> prot_O43678 | extracellular | - | NDUFA2 | -
draw_prot_O43683 | 122.374 prot_pool -> prot_O43683 | extracellular | - | BUB1 | -
draw_prot_O43688 | 32.5735 prot_pool -> prot_O43688 | extracellular | - | PLPP2 | -
draw_prot_O43704 | 34.8988 prot_pool -> prot_O43704 | extracellular | - | SULT1B1 | -
draw_prot_O43708 | 24.2121 prot_pool -> prot_O43708 | extracellular | - | GSTZ1 | -
draw_prot_O43741 | 30.302 prot_pool -> prot_O43741 | extracellular | - | PRKAB2 | -
draw_prot_O43747 | 91.3508 prot_pool -> prot_O43747 | extracellular | - | AP1G1 | -
draw_prot_O43766 | 41.9106 prot_pool -> prot_O43766 | extracellular | - | LIAS | -
draw_prot_O43776 | 62.9423 prot_pool -> prot_O43776 | extracellular | - | NARS1 | -
draw_prot_O43820 | 46.5008 prot_pool -> prot_O43820 | extracellular | - | HYAL3 | -
draw_prot_O43822 | 28.3401 prot_pool -> prot_O43822 | extracellular | - | CFAP410 | -
draw_prot_O43825 | 49.2129 prot_pool -> prot_O43825 | extracellular | - | B3GALT2 | -
draw_prot_O43837 | 42.1833 prot_pool -> prot_O43837 | extracellular | - | IDH3B | -
draw_prot_O43865 | 58.9508 prot_pool -> prot_O43865 | extracellular | - | AHCYL1 | -
draw_prot_O43909 | 104.748 prot_pool -> prot_O43909 | extracellular | - | EXTL3 | -
draw_prot_O43920 | 12.5174 prot_pool -> prot_O43920 | extracellular | - | NDUFS5 | -
draw_prot_O43924 | 17.4198 prot_pool -> prot_O43924 | extracellular | - | PDE6D | -
draw_prot_O60229 | 340.171 prot_pool -> prot_O60229 | extracellular | - | KALRN | -
draw_prot_O60243 | 48.2257 prot_pool -> prot_O60243 | extracellular | - | HS6ST1 | -
draw_prot_O60266 | 128.959 prot_pool -> prot_O60266 | extracellular | - | ADCY3 | -
draw_prot_O60285 | 74.3048 prot_pool -> prot_O60285 | extracellular | - | NUAK1 | -
draw_prot_O60307 | 143.137 prot_pool -> prot_O60307 | extracellular | - | MAST3 | -
draw_prot_O60312 | 167.687 prot_pool -> prot_O60312 | extracellular | - | ATP10A | -
draw_prot_O60331 | 73.2594 prot_pool -> prot_O60331 | extracellular | - | PIP5K1C | -
draw_prot_O60346 | 184.671 prot_pool -> prot_O60346 | extracellular | - | PHLPP1 | -
draw_prot_O60427 | 51.9637 prot_pool -> prot_O60427 | extracellular | - | FADS1 | -
draw_prot_O60476 | 73.0028 prot_pool -> prot_O60476 | extracellular | - | MAN1A2 | -
draw_prot_O60488 | 79.1872 prot_pool -> prot_O60488 | extracellular | - | ACSL4 | -
draw_prot_O60512 | 43.9278 prot_pool -> prot_O60512 | extracellular | - | B4GALT3 | -
draw_prot_O60513 | 40.0406 prot_pool -> prot_O60513 | extracellular | - | B4GALT4 | -
draw_prot_O60547 | 41.9492 prot_pool -> prot_O60547 | extracellular | - | GMDS | -
draw_prot_O60566 | 119.544 prot_pool -> prot_O60566 | extracellular | - | BUB1B | -
draw_prot_O60568 | 84.7844 prot_pool -> prot_O60568 | extracellular | - | PLOD3 | -
draw_prot_O60658 | 93.3032 prot_pool -> prot_O60658 | extracellular | - | PDE8A | -
draw_prot_O60671 | 31.8269 prot_pool -> prot_O60671 | extracellular | - | RAD1 | -
draw_prot_O60673 | 352.773 prot_pool -> prot_O60673 | extracellular | - | REV3L | -
draw_prot_O60701 | 55.0235 prot_pool -> prot_O60701 | extracellular | - | UGDH | -
draw_prot_O60725 | 31.9377 prot_pool -> prot_O60725 | extracellular | - | ICMT | -
draw_prot_O60733 | 89.9023 prot_pool -> prot_O60733 | extracellular | - | PLA2G6 | -
draw_prot_O60762 | 29.634 prot_pool -> prot_O60762 | extracellular | - | DPM1 | -
draw_prot_O60906 | 47.6452 prot_pool -> prot_O60906 | extracellular | - | SMPD2 | -
draw_prot_O60909 | 41.972 prot_pool -> prot_O60909 | extracellular | - | B4GALT2 | -
draw_prot_O75061 | 99.9958 prot_pool -> prot_O75061 | extracellular | - | DNAJC6 | -
draw_prot_O75063 | 46.4321 prot_pool -> prot_O75063 | extracellular | - | FAM20B | -
draw_prot_O75106 | 83.6727 prot_pool -> prot_O75106 | extracellular | - | AOC2 | -
draw_prot_O75116 | 160.898 prot_pool -> prot_O75116 | extracellular | - | ROCK2 | -
draw_prot_O75191 | 58.3817 prot_pool -> prot_O75191 | extracellular | - | XYLB | -
draw_prot_O75192 | 28.353 prot_pool -> prot_O75192 | extracellular | - | PEX11A | -
draw_prot_O75223 | 21.0074 prot_pool -> prot_O75223 | extracellular | - | GGCT | -
draw_prot_O75251 | 23.5635 prot_pool -> prot_O75251 | extracellular | - | NDUFS7 | -
draw_prot_O75306 | 52.5453 prot_pool -> prot_O75306 | extracellular | - | NDUFS2 | -
draw_prot_O75319 | 38.9385 prot_pool -> prot_O75319 | extracellular | - | DUSP11 | -
draw_prot_O75348 | 13.7574 prot_pool -> prot_O75348 | extracellular | - | ATP6V1G1 | -
draw_prot_O75354 | 53.2456 prot_pool -> prot_O75354 | extracellular | - | ENTPD6 | -
draw_prot_O75356 | 47.5167 prot_pool -> prot_O75356 | extracellular | - | ENTPD5 | -
draw_prot_O75365 | 19.5346 prot_pool -> prot_O75365 | extracellular | - | PTP4A3 | -
draw_prot_O75380 | 13.7114 prot_pool -> prot_O75380 | extracellular | - | NDUFS6 | -
draw_prot_O75385 | 112.631 prot_pool -> prot_O75385 | extracellular | - | ULK1 | -
draw_prot_O75390 | 51.712 prot_pool -> prot_O75390 | extracellular | - | CS | -
draw_prot_O75414 | 21.1421 prot_pool -> prot_O75414 | extracellular | - | NME6 | -
draw_prot_O75417 | 289.617 prot_pool -> prot_O75417 | extracellular | - | POLQ | -
draw_prot_O75438 | 6.96113 prot_pool -> prot_O75438 | extracellular | - | NDUFB1 | -
draw_prot_O75460 | 109.734 prot_pool -> prot_O75460 | extracellular | - | ERN1 | -
draw_prot_O75489 | 30.2412 prot_pool -> prot_O75489 | extracellular | - | NDUFS3 | -
draw_prot_O75509 | 71.8444 prot_pool -> prot_O75509 | extracellular | - | TNFRSF21 | -
draw_prot_O75521 | 43.5847 prot_pool -> prot_O75521 | extracellular | - | ECI2 | -
draw_prot_O75575 | 16.8708 prot_pool -> prot_O75575 | extracellular | - | CRCP | -
draw_prot_O75582 | 89.8644 prot_pool -> prot_O75582 | extracellular | - | RPS6KA5 | -
draw_prot_O75600 | 45.2849 prot_pool -> prot_O75600 | extracellular | - | GCAT | -
draw_prot_O75608 | 24.6695 prot_pool -> prot_O75608 | extracellular | - | LYPLA1 | -
draw_prot_O75676 | 85.6051 prot_pool -> prot_O75676 | extracellular | - | RPS6KA4 | -
draw_prot_O75688 | 52.6421 prot_pool -> prot_O75688 | extracellular | - | PPM1B | -
draw_prot_O75694 | 155.198 prot_pool -> prot_O75694 | extracellular | - | NUP155 | -
draw_prot_O75716 | 34.6557 prot_pool -> prot_O75716 | extracellular | - | STK16 | -
draw_prot_O75752 | 39.5114 prot_pool -> prot_O75752 | extracellular | - | B3GALNT1 | -
draw_prot_O75828 | 30.85 prot_pool -> prot_O75828 | extracellular | - | CBR3 | -
draw_prot_O75844 | 54.8121 prot_pool -> prot_O75844 | extracellular | - | ZMPSTE24 | -
draw_prot_O75845 | 35.3004 prot_pool -> prot_O75845 | extracellular | - | SC5D | -
draw_prot_O75874 | 46.6587 prot_pool -> prot_O75874 | extracellular | - | IDH1 | -
draw_prot_O75907 | 55.278 prot_pool -> prot_O75907 | extracellular | - | DGAT1 | -
draw_prot_O75911 | 33.5481 prot_pool -> prot_O75911 | extracellular | - | DHRS3 | -
draw_prot_O75936 | 44.7144 prot_pool -> prot_O75936 | extracellular | - | BBOX1 | -
draw_prot_O75947 | 18.491 prot_pool -> prot_O75947 | extracellular | - | ATP5PD | -
draw_prot_O75962 | 346.897 prot_pool -> prot_O75962 | extracellular | - | TRIO | -
draw_prot_O75964 | 11.4283 prot_pool -> prot_O75964 | extracellular | - | ATP5MG | -
draw_prot_O76062 | 46.4056 prot_pool -> prot_O76062 | extracellular | - | TM7SF2 | -
draw_prot_O76074 | 99.984 prot_pool -> prot_O76074 | extracellular | - | PDE5A | -
draw_prot_O76083 | 68.4921 prot_pool -> prot_O76083 | extracellular | - | PDE9A | -
draw_prot_O94759 | 171.197 prot_pool -> prot_O94759 | extracellular | - | TRPM2 | -
draw_prot_O94766 | 37.1216 prot_pool -> prot_O94766 | extracellular | - | B3GAT3 | -
draw_prot_O94768 | 42.3437 prot_pool -> prot_O94768 | extracellular | - | STK17B | -
draw_prot_O94777 | 9.31222 prot_pool -> prot_O94777 | extracellular | - | DPM2 | -
draw_prot_O94804 | 112.134 prot_pool -> prot_O94804 | extracellular | - | STK10 | -
draw_prot_O94806 | 100.47 prot_pool -> prot_O94806 | extracellular | - | PRKD3 | -
draw_prot_O94921 | 53.0563 prot_pool -> prot_O94921 | extracellular | - | CDK14 | -
draw_prot_O94923 | 70.1001 prot_pool -> prot_O94923 | extracellular | - | GLCE | -
draw_prot_O94925 | 73.4605 prot_pool -> prot_O94925 | extracellular | - | GLS | -
draw_prot_O95059 | 13.6929 prot_pool -> prot_O95059 | extracellular | - | RPP14 | -
draw_prot_O95139 | 15.489 prot_pool -> prot_O95139 | extracellular | - | NDUFB6 | -
draw_prot_O95167 | 9.27878 prot_pool -> prot_O95167 | extracellular | - | NDUFA3 | -
draw_prot_O95168 | 15.2085 prot_pool -> prot_O95168 | extracellular | - | NDUFB4 | -
draw_prot_O95169 | 21.7656 prot_pool -> prot_O95169 | extracellular | - | NDUFB8 | -
draw_prot_O95178 | 12.0583 prot_pool -> prot_O95178 | extracellular | - | NDUFB2 | -
draw_prot_O95278 | 37.1572 prot_pool -> prot_O95278 | extracellular | - | EPM2A | -
draw_prot_O95292 | 27.2281 prot_pool -> prot_O95292 | extracellular | - | VAPB | -
draw_prot_O95298 | 14.1874 prot_pool -> prot_O95298 | extracellular | - | NDUFC2 | -
draw_prot_O95299 | 40.7502 prot_pool -> prot_O95299 | extracellular | - | NDUFA10 | -
draw_prot_O95336 | 27.5467 prot_pool -> prot_O95336 | extracellular | - | PGLS | -
draw_prot_O95372 | 24.7368 prot_pool -> prot_O95372 | extracellular | - | LYPLA2 | -
draw_prot_O95382 | 142.595 prot_pool -> prot_O95382 | extracellular | - | MAP3K6 | -
draw_prot_O95394 | 59.8513 prot_pool -> prot_O95394 | extracellular | - | PGM3 | -
draw_prot_O95395 | 50.8631 prot_pool -> prot_O95395 | extracellular | - | GCNT3 | -
draw_prot_O95427 | 105.809 prot_pool -> prot_O95427 | extracellular | - | PIGN | -
draw_prot_O95455 | 40.2133 prot_pool -> prot_O95455 | extracellular | - | TGDS | -
draw_prot_O95470 | 63.5232 prot_pool -> prot_O95470 | extracellular | - | SGPL1 | -
draw_prot_O95479 | 88.8921 prot_pool -> prot_O95479 | extracellular | - | H6PD | -
draw_prot_O95544 | 49.2278 prot_pool -> prot_O95544 | extracellular | - | NADK | -
draw_prot_O95573 | 80.4192 prot_pool -> prot_O95573 | extracellular | - | ACSL3 | -
draw_prot_O95602 | 194.809 prot_pool -> prot_O95602 | extracellular | - | POLR1A | -
draw_prot_O95622 | 138.907 prot_pool -> prot_O95622 | extracellular | - | ADCY5 | -
draw_prot_O95670 | 13.6043 prot_pool -> prot_O95670 | extracellular | - | ATP6V1G2 | -
draw_prot_O95674 | 51.4174 prot_pool -> prot_O95674 | extracellular | - | CDS2 | -
draw_prot_O95747 | 58.0217 prot_pool -> prot_O95747 | extracellular | - | OXSR1 | -
draw_prot_O95749 | 34.8704 prot_pool -> prot_O95749 | extracellular | - | GGPS1 | -
draw_prot_O95822 | 55.0029 prot_pool -> prot_O95822 | extracellular | - | MLYCD | -
draw_prot_O95835 | 126.869 prot_pool -> prot_O95835 | extracellular | - | LATS1 | -
draw_prot_O95848 | 24.1181 prot_pool -> prot_O95848 | extracellular | - | NUDT14 | -
draw_prot_O95861 | 33.392 prot_pool -> prot_O95861 | extracellular | - | BPNT1 | -
draw_prot_O95864 | 52.2587 prot_pool -> prot_O95864 | extracellular | - | FADS2 | -
draw_prot_O95989 | 19.4707 prot_pool -> prot_O95989 | extracellular | - | NUDT3 | -
draw_prot_O95998 | 21.0991 prot_pool -> prot_O95998 | extracellular | - | IL18BP | -
draw_prot_O96000 | 20.7765 prot_pool -> prot_O96000 | extracellular | - | NDUFB10 | -
draw_prot_O96007 | 20.9438 prot_pool -> prot_O96007 | extracellular | - | MOCS2 | -
draw_prot_O96009 | 45.3862 prot_pool -> prot_O96009 | extracellular | - | NAPSA | -
draw_prot_O96013 | 64.0718 prot_pool -> prot_O96013 | extracellular | - | PAK4 | -
draw_prot_O96017 | 60.9142 prot_pool -> prot_O96017 | extracellular | - | CHEK2 | -
draw_prot_O96024 | 41.5366 prot_pool -> prot_O96024 | extracellular | - | B3GALT4 | -
draw_prot_O96028 | 152.257 prot_pool -> prot_O96028 | extracellular | - | NSD2 | -
draw_prot_P00156 | 42.7173 prot_pool -> prot_P00156 | extracellular | - | MT-CYB | -
draw_prot_P00338 | 36.6884 prot_pool -> prot_P00338 | extracellular | - | LDHA | -
draw_prot_P00352 | 54.8612 prot_pool -> prot_P00352 | extracellular | - | ALDH1A1 | -
draw_prot_P00367 | 61.3973 prot_pool -> prot_P00367 | extracellular | - | GLUD1 | -
draw_prot_P00374 | 21.4525 prot_pool -> prot_P00374 | extracellular | - | DHFR | -
draw_prot_P00387 | 34.2347 prot_pool -> prot_P00387 | extracellular | - | CYB5R3 | -
draw_prot_P00390 | 56.2565 prot_pool -> prot_P00390 | extracellular | - | GSR | -
draw_prot_P00395 | 57.0409 prot_pool -> prot_P00395 | extracellular | - | MT-CO1 | -
draw_prot_P00403 | 25.5648 prot_pool -> prot_P00403 | extracellular | - | MT-CO2 | -
draw_prot_P00414 | 29.9504 prot_pool -> prot_P00414 | extracellular | - | MT-CO3 | -
draw_prot_P00441 | 15.9355 prot_pool -> prot_P00441 | extracellular | - | SOD1 | -
draw_prot_P00491 | 32.1176 prot_pool -> prot_P00491 | extracellular | - | PNP | -
draw_prot_P00492 | 24.5791 prot_pool -> prot_P00492 | extracellular | - | HPRT1 | -
draw_prot_P00505 | 47.5172 prot_pool -> prot_P00505 | extracellular | - | GOT2 | -
draw_prot_P00519 | 122.872 prot_pool -> prot_P00519 | extracellular | - | ABL1 | -
draw_prot_P00558 | 44.6142 prot_pool -> prot_P00558 | extracellular | - | PGK1 | -
draw_prot_P00568 | 21.6346 prot_pool -> prot_P00568 | extracellular | - | AK1 | -
draw_prot_P00813 | 40.764 prot_pool -> prot_P00813 | extracellular | - | ADA | -
draw_prot_P00846 | 24.8171 prot_pool -> prot_P00846 | extracellular | - | MT-ATP6 | -
draw_prot_P00966 | 46.5298 prot_pool -> prot_P00966 | extracellular | - | ASS1 | -
draw_prot_P02794 | 21.2254 prot_pool -> prot_P02794 | extracellular | - | FTH1 | -
draw_prot_P03886 | 35.6603 prot_pool -> prot_P03886 | extracellular | - | MT-ND1 | -
draw_prot_P03891 | 38.9607 prot_pool -> prot_P03891 | extracellular | - | MT-ND2 | -
draw_prot_P03897 | 13.186 prot_pool -> prot_P03897 | extracellular | - | MT-ND3 | -
draw_prot_P03901 | 10.7411 prot_pool -> prot_P03901 | extracellular | - | MT-ND4L | -
draw_prot_P03905 | 51.5806 prot_pool -> prot_P03905 | extracellular | - | MT-ND4 | -
draw_prot_P03915 | 67.026 prot_pool -> prot_P03915 | extracellular | - | MT-ND5 | -
draw_prot_P03923 | 18.6219 prot_pool -> prot_P03923 | extracellular | - | MT-ND6 | -
draw_prot_P03928 | 7.9916 prot_pool -> prot_P03928 | extracellular | - | MT-ATP8 | -
draw_prot_P04035 | 97.4753 prot_pool -> prot_P04035 | extracellular | - | HMGCR | -
draw_prot_P04040 | 59.7555 prot_pool -> prot_P04040 | extracellular | - | CAT | -
draw_prot_P04049 | 73.051 prot_pool -> prot_P04049 | extracellular | - | RAF1 | -
draw_prot_P04062 | 59.7158 prot_pool -> prot_P04062 | extracellular | - | GBA1 | -
draw_prot_P04066 | 53.6883 prot_pool -> prot_P04066 | extracellular | - | FUCA1 | -
draw_prot_P04075 | 39.4196 prot_pool -> prot_P04075 | extracellular | - | ALDOA | -
draw_prot_P04179 | 24.7218 prot_pool -> prot_P04179 | extracellular | - | SOD2 | -
draw_prot_P04180 | 49.5775 prot_pool -> prot_P04180 | extracellular | - | LCAT | -
draw_prot_P04181 | 48.5343 prot_pool -> prot_P04181 | extracellular | - | OAT | -
draw_prot_P04183 | 25.4685 prot_pool -> prot_P04183 | extracellular | - | TK1 | -
draw_prot_P04406 | 36.0528 prot_pool -> prot_P04406 | extracellular | - | GAPDH | -
draw_prot_P04424 | 51.6576 prot_pool -> prot_P04424 | extracellular | - | ASL | -
draw_prot_P04798 | 58.1648 prot_pool -> prot_P04798 | extracellular | - | CYP1A1 | -
draw_prot_P04818 | 35.7157 prot_pool -> prot_P04818 | extracellular | - | TYMS | -
draw_prot_P04843 | 68.5686 prot_pool -> prot_P04843 | extracellular | - | RPN1 | -
draw_prot_P04844 | 69.2832 prot_pool -> prot_P04844 | extracellular | - | RPN2 | -
draw_prot_P05023 | 112.895 prot_pool -> prot_P05023 | extracellular | - | ATP1A1 | -
draw_prot_P05026 | 35.0608 prot_pool -> prot_P05026 | extracellular | - | ATP1B1 | -
draw_prot_P05165 | 80.0583 prot_pool -> prot_P05165 | extracellular | - | PCCA | -
draw_prot_P05166 | 58.2152 prot_pool -> prot_P05166 | extracellular | - | PCCB | -
draw_prot_P05177 | 58.2938 prot_pool -> prot_P05177 | extracellular | - | CYP1A2 | -
draw_prot_P05181 | 56.8484 prot_pool -> prot_P05181 | extracellular | - | CYP2E1 | -
draw_prot_P05423 | 44.3955 prot_pool -> prot_P05423 | extracellular | - | POLR3D | -
draw_prot_P05496 | 14.2766 prot_pool -> prot_P05496 | extracellular | - | ATP5MC1 | -
draw_prot_P05771 | 76.8681 prot_pool -> prot_P05771 | extracellular | - | PRKCB | -
draw_prot_P06132 | 40.7866 prot_pool -> prot_P06132 | extracellular | - | UROD | -
draw_prot_P06133 | 60.5119 prot_pool -> prot_P06133 | extracellular | - | UGT2B4 | -
draw_prot_P06213 | 156.331 prot_pool -> prot_P06213 | extracellular | - | INSR | -
draw_prot_P06241 | 60.7612 prot_pool -> prot_P06241 | extracellular | - | FYN | -
draw_prot_P06276 | 68.4171 prot_pool -> prot_P06276 | extracellular | - | BCHE | -
draw_prot_P06280 | 48.7665 prot_pool -> prot_P06280 | extracellular | - | GLA | -
draw_prot_P06493 | 34.0951 prot_pool -> prot_P06493 | extracellular | - | CDK1 | -
draw_prot_P06576 | 56.5594 prot_pool -> prot_P06576 | extracellular | - | ATP5F1B | -
draw_prot_P06733 | 47.1684 prot_pool -> prot_P06733 | extracellular | - | ENO1 | -
draw_prot_P06744 | 63.1464 prot_pool -> prot_P06744 | extracellular | - | GPI | -
draw_prot_P06746 | 38.1772 prot_pool -> prot_P06746 | extracellular | - | POLB | -
draw_prot_P06858 | 53.1619 prot_pool -> prot_P06858 | extracellular | - | LPL | -
draw_prot_P06865 | 60.7021 prot_pool -> prot_P06865 | extracellular | - | HEXA | -
draw_prot_P07099 | 52.9482 prot_pool -> prot_P07099 | extracellular | - | EPHX1 | -
draw_prot_P07195 | 36.6381 prot_pool -> prot_P07195 | extracellular | - | LDHB | -
draw_prot_P07202 | 102.962 prot_pool -> prot_P07202 | extracellular | - | TPO | -
draw_prot_P07203 | 22.088 prot_pool -> prot_P07203 | extracellular | - | GPX1 | -
draw_prot_P07311 | 11.2607 prot_pool -> prot_P07311 | extracellular | - | ACYP1 | -
draw_prot_P07339 | 44.5518 prot_pool -> prot_P07339 | extracellular | - | CTSD | -
draw_prot_P07602 | 58.1121 prot_pool -> prot_P07602 | extracellular | - | PSAP | -
draw_prot_P07686 | 63.1107 prot_pool -> prot_P07686 | extracellular | - | HEXB | -
draw_prot_P07738 | 30.0049 prot_pool -> prot_P07738 | extracellular | - | BPGM | -
draw_prot_P07741 | 19.6076 prot_pool -> prot_P07741 | extracellular | - | APRT | -
draw_prot_P07814 | 170.589 prot_pool -> prot_P07814 | extracellular | - | EPRS1 | -
draw_prot_P07858 | 37.8212 prot_pool -> prot_P07858 | extracellular | - | CTSB | -
draw_prot_P07902 | 43.3629 prot_pool -> prot_P07902 | extracellular | - | GALT | -
draw_prot_P07919 | 10.7386 prot_pool -> prot_P07919 | extracellular | - | UQCRH | -
draw_prot_P07947 | 60.8005 prot_pool -> prot_P07947 | extracellular | - | YES1 | -
draw_prot_P07948 | 58.5735 prot_pool -> prot_P07948 | extracellular | - | LYN | -
draw_prot_P07954 | 54.6365 prot_pool -> prot_P07954 | extracellular | - | FH | -
draw_prot_P08069 | 154.792 prot_pool -> prot_P08069 | extracellular | - | IGF1R | -
draw_prot_P08195 | 67.9935 prot_pool -> prot_P08195 | extracellular | - | SLC3A2 | -
draw_prot_P08236 | 74.7311 prot_pool -> prot_P08236 | extracellular | - | GUSB | -
draw_prot_P08237 | 85.1817 prot_pool -> prot_P08237 | extracellular | - | PFKM | -
draw_prot_P08243 | 64.3692 prot_pool -> prot_P08243 | extracellular | - | ASNS | -
draw_prot_P08397 | 39.3298 prot_pool -> prot_P08397 | extracellular | - | HMBS | -
draw_prot_P08559 | 43.2953 prot_pool -> prot_P08559 | extracellular | - | PDHA1 | -
draw_prot_P08574 | 35.4219 prot_pool -> prot_P08574 | extracellular | - | CYC1 | -
draw_prot_P08575 | 147.252 prot_pool -> prot_P08575 | extracellular | - | PTPRC | -
draw_prot_P08842 | 65.4917 prot_pool -> prot_P08842 | extracellular | - | STS | -
draw_prot_P09104 | 47.2681 prot_pool -> prot_P09104 | extracellular | - | ENO2 | -
draw_prot_P09110 | 44.2917 prot_pool -> prot_P09110 | extracellular | - | ACAA1 | -
draw_prot_P09172 | 69.0644 prot_pool -> prot_P09172 | extracellular | - | DBH | -
draw_prot_P09211 | 23.3556 prot_pool -> prot_P09211 | extracellular | - | GSTP1 | -
draw_prot_P09417 | 25.7893 prot_pool -> prot_P09417 | extracellular | - | QDPR | -
draw_prot_P09488 | 25.7115 prot_pool -> prot_P09488 | extracellular | - | GSTM1 | -
draw_prot_P09543 | 47.5781 prot_pool -> prot_P09543 | extracellular | - | CNP | -
draw_prot_P09601 | 32.8183 prot_pool -> prot_P09601 | extracellular | - | HMOX1 | -
draw_prot_P09622 | 54.1766 prot_pool -> prot_P09622 | extracellular | - | DLD | -
draw_prot_P09668 | 37.3932 prot_pool -> prot_P09668 | extracellular | - | CTSH | -
draw_prot_P09669 | 8.78138 prot_pool -> prot_P09669 | extracellular | - | COX6C | -
draw_prot_P09848 | 218.585 prot_pool -> prot_P09848 | extracellular | - | LCT | -
draw_prot_P09884 | 165.911 prot_pool -> prot_P09884 | extracellular | - | POLA1 | -
draw_prot_P09917 | 77.9824 prot_pool -> prot_P09917 | extracellular | - | ALOX5 | -
draw_prot_P09960 | 69.2845 prot_pool -> prot_P09960 | extracellular | - | LTA4H | -
draw_prot_P09972 | 39.4555 prot_pool -> prot_P09972 | extracellular | - | ALDOC | -
draw_prot_P0C7U3 | 41.8945 prot_pool -> prot_P0C7U3 | extracellular | - | ZDHHC11B | -
draw_prot_P0C869 | 87.9771 prot_pool -> prot_P0C869 | extracellular | - | PLA2G4B | -
draw_prot_P0DMM9 | 34.1959 prot_pool -> prot_P0DMM9 | extracellular | - | SULT1A3 | -
draw_prot_P0DMN0 | 34.1959 prot_pool -> prot_P0DMN0 | extracellular | - | SULT1A4 | -
draw_prot_P0DP23 | 16.8374 prot_pool -> prot_P0DP23 | extracellular | - | CALM1 | -
draw_prot_P0DP24 | 16.8374 prot_pool -> prot_P0DP24 | extracellular | - | CALM2 | -
draw_prot_P0DP25 | 16.8374 prot_pool -> prot_P0DP25 | extracellular | - | CALM3 | -
draw_prot_P10176 | 7.57906 prot_pool -> prot_P10176 | extracellular | - | COX8A | -
draw_prot_P10253 | 105.323 prot_pool -> prot_P10253 | extracellular | - | GAA | -
draw_prot_P10398 | 67.5849 prot_pool -> prot_P10398 | extracellular | - | ARAF | -
draw_prot_P10515 | 68.9962 prot_pool -> prot_P10515 | extracellular | - | DLAT | -
draw_prot_P10586 | 212.877 prot_pool -> prot_P10586 | extracellular | - | PTPRF | -
draw_prot_P10599 | 11.7373 prot_pool -> prot_P10599 | extracellular | - | TXN | -
draw_prot_P10606 | 13.6956 prot_pool -> prot_P10606 | extracellular | - | COX5B | -
draw_prot_P10619 | 54.4655 prot_pool -> prot_P10619 | extracellular | - | CTSA | -